Microbial metabolism in diverse environments - Pseudomonas aeruginosa PA1R (part 2 of 3)
KEGG pathway paer01120
Organism: Pseudomonas aeruginosa PA1R (Prokaryotes > Bacteria > other Gammaproteobacteria > Pseudomonas)
Genes are placed on KEGG's reference pathway by orthology. The organism may not use every step.

Ectoine biosynthesis, aspartate => ectoine (module M00033, partly present)
4) L-2,4-Diaminobutanoate <=> N(gamma)-Acetyldiaminobutyrate. Reaction R06978. No gene is listed for this step.
5) N(gamma)-Acetyldiaminobutyrate <=> Ectoine. Reaction R06979. No gene is listed for this step.

Dimethylsulfoniopropionate (DMSP) degradation, demethylation pathway, DMSP => methanethiol (module M00990, partly present)
1) S,S-Dimethyl-beta-propiothetin <=> 3-(Methylthio)propanoate. Reaction R10333. No gene is listed for this step.
2) 3-(Methylthio)propanoate <=> 3-(Methylthio)propanoyl-CoA. ATP + 3-(Methylthio)propanoate + CoA <=> AMP + Diphosphate + 3-(Methylthio)propanoyl-CoA (R10820, EC 6.2.1.44). Catalysed by 3-(methylthio)propionyl---CoA ligase: PA1R_gp0007, PA1R_gp2089.
3) 3-(Methylthio)propanoyl-CoA <=> 3-(Methylthio)acryloyl-CoA. 3-(Methylthio)propanoyl-CoA + Acceptor <=> 3-(Methylthio)acryloyl-CoA + Reduced acceptor (R11130, EC 1.3.99.41). Catalysed by 3-(methylsulfanyl)propanoyl-CoA dehydrogenase: PA1R_gp2090, PA1R_gp3119, PA1R_gp4015, PA1R_gp4016, PA1R_gp4018, PA1R_gp4891.
4) 3-(Methylthio)acryloyl-CoA <=> Methanethiol + Acetaldehyde. Reaction R10936. No gene is listed for this step.

Further reactions
Acetyl-CoA <=> Malonyl-CoA. ATP + Acetyl-CoA + HCO3- <=> ADP + Orthophosphate + Malonyl-CoA (R00742, EC 6.4.1.2). Catalysed by acetyl-CoA carboxylase, biotin carboxylase subunit: PA1R_gp2770, PA1R_gp4004; acetyl-CoA carboxylase carboxyl transferase subunit alpha: PA1R_gp1456; acetyl-CoA carboxylase carboxyl transferase subunit beta: PA1R_gp0951; acetyl-CoA carboxylase biotin carboxyl carrier protein: PA1R_gp2769, PA1R_gp4003.
3-Hydroxypropionyl-CoA <=> Propenoyl-CoA. 3-Hydroxypropionyl-CoA <=> Propenoyl-CoA + H2O (R03045, EC 4.2.1.17). Catalysed by enoyl-CoA hydratase: PA1R_gp1410, PA1R_gp5210; 3-hydroxyacyl-CoA dehydrogenase / enoyl-CoA hydratase / 3-hydroxybutyryl-CoA epimerase: PA1R_gp5315; 3-hydroxyacyl-CoA dehydrogenase / enoyl-CoA hydratase / 3-hydroxybutyryl-CoA epimerase / enoyl-CoA isomerase: PA1R_gp0847.
Propenoyl-CoA <=> Propanoyl-CoA. Propanoyl-CoA + NADP+ <=> Propenoyl-CoA + NADPH + H+ (R00919, EC 1.3.1.-). Catalysed by acrylyl-CoA reductase (NADPH): PA1R_gp5458.
4-Hydroxy-2-oxopentanoate <=> Pyruvate + Acetaldehyde. Acetaldehyde + Pyruvate <=> 4-Hydroxy-2-oxopentanoate (R00750, EC 4.1.3.39). Catalysed by 4-hydroxy 2-oxovalerate aldolase: PA1R_gp4701.
(R)-3-Hydroxybutanoyl-CoA <=> Crotonoyl-CoA. (R)-3-Hydroxybutanoyl-CoA <=> Crotonoyl-CoA + H2O (R03027, EC 4.2.1.55). Catalysed by 3-hydroxybutyryl-CoA dehydratase: PA1R_gp1138.
Oxaloacetate + Acetyl-CoA <=> Citrate. Citrate + CoA <=> Acetyl-CoA + H2O + Oxaloacetate (R00351, EC 2.3.3.1, 2.3.3.5). Catalysed by citrate synthase: PA1R_gp5161; 2-methylcitrate synthase: PA1R_gp4289.
Isocitrate <=> Oxalosuccinate. Isocitrate + NADP+ <=> Oxalosuccinate + NADPH + H+ (R01899, EC 1.1.1.42). Catalysed by isocitrate dehydrogenase: PA1R_gp0424, PA1R_gp0425.
Oxalosuccinate <=> 2-Oxoglutarate. Oxalosuccinate <=> 2-Oxoglutarate + CO2 (R00268, EC 1.1.1.42). Catalysed by isocitrate dehydrogenase: PA1R_gp0424, PA1R_gp0425.
2-Oxoglutarate <=> L-Glutamate. L-Glutamate + NADP+ + H2O <=> 2-Oxoglutarate + Ammonia + NADPH + H+ (R00248, EC 1.4.1.13, 1.4.1.4). Catalysed by glutamate dehydrogenase (NADP+): PA1R_gp2493; glutamate synthase (NADPH) large chain: PA1R_gp2962; glutamate synthase (NADPH) small chain: PA1R_gp2961.
Delta1-Piperideine-2-carboxylate <=> L-Pipecolate. L-Pipecolate + NADP+ <=> Delta1-Piperideine-2-carboxylate + NADPH + H+ (R02203, EC 1.5.1.21). Catalysed by delta1-piperideine-2-carboxylate reductase: PA1R_gp4858.
L-Pipecolate <=> (S)-2,3,4,5-Tetrahydropyridine-2-carboxylate. (S)-2,3,4,5-Tetrahydropyridine-2-carboxylate <=> L-Pipecolate (R08414). Catalysed by L-pipecolate oxidase: PA1R_gp4628.
L-2-Aminoadipate 6-semialdehyde <=> L-2-Aminoadipate (R13037). Catalysed by L-aminoadipate-semialdehyde dehydrogenase: PA1R_gp4627.
2-(1,2-Epoxy-1,2-dihydrophenyl)acetyl-CoA <=> 2-Oxepin-2(3H)-ylideneacetyl-CoA (R09837, EC 5.3.3.18). Catalysed by 2-(1,2-epoxy-1,2-dihydrophenyl)acetyl-CoA isomerase: PA1R_gp2903.
3-Oxo-5,6-dehydrosuberyl-CoA <=> 5-Carboxy-2-pentenoyl-CoA. 3-Oxo-5,6-dehydrosuberyl-CoA + CoA <=> 5-Carboxy-2-pentenoyl-CoA + Acetyl-CoA (R09839, EC 2.3.1.223). Catalysed by 2-(1,2-epoxy-1,2-dihydrophenyl)acetyl-CoA isomerase: PA1R_gp2903.
5-Carboxy-2-pentenoyl-CoA <=> (3S)-3-Hydroxyadipyl-CoA. 5-Carboxy-2-pentenoyl-CoA + H2O <=> (3S)-3-Hydroxyadipyl-CoA (R06942, EC 4.2.1.17). Catalysed by enoyl-CoA hydratase: PA1R_gp1410, PA1R_gp5210; 3-hydroxyacyl-CoA dehydrogenase / enoyl-CoA hydratase / 3-hydroxybutyryl-CoA epimerase: PA1R_gp5315; 3-hydroxyacyl-CoA dehydrogenase / enoyl-CoA hydratase / 3-hydroxybutyryl-CoA epimerase / enoyl-CoA isomerase: PA1R_gp0847.
(3S)-3-Hydroxyadipyl-CoA <=> 3-Oxoadipyl-CoA. (3S)-3-Hydroxyadipyl-CoA + NAD+ <=> 3-Oxoadipyl-CoA + NADH + H+ (R06941, EC 1.1.1.157, 1.1.1.35). Catalysed by 3-hydroxybutyryl-CoA dehydrogenase: PA1R_gp1409, PA1R_gp5209; 3-hydroxyacyl-CoA dehydrogenase / enoyl-CoA hydratase / 3-hydroxybutyryl-CoA epimerase: PA1R_gp5315; 3-hydroxyacyl-CoA dehydrogenase / enoyl-CoA hydratase / 3-hydroxybutyryl-CoA epimerase / enoyl-CoA isomerase: PA1R_gp0847.
3-Oxoadipyl-CoA <=> Succinyl-CoA. Succinyl-CoA + Acetyl-CoA <=> CoA + 3-Oxoadipyl-CoA (R00829, EC 2.3.1.16, 2.3.1.174). Catalysed by acetyl-CoA acyltransferase: PA1R_gp0771, PA1R_gp0846, PA1R_gp1295; 3-oxoadipyl-CoA thiolase: PA1R_gp3742.
Acetate <=> Acetyl-CoA. ATP + Acetate + CoA <=> AMP + Diphosphate + Acetyl-CoA (R00235, EC 6.2.1.1). Catalysed by acetyl-CoA synthetase: PA1R_gp0350, PA1R_gp2649, PA1R_gp4410.
10-Formyltetrahydrofolate <=> 5,10-Methenyltetrahydrofolate. 5,10-Methenyltetrahydrofolate + H2O <=> 10-Formyltetrahydrofolate + H+ (R01655, EC 3.5.4.9). Catalysed by methylenetetrahydrofolate dehydrogenase (NADP+) / methenyltetrahydrofolate cyclohydrolase: PA1R_gp5414.
5,10-Methenyltetrahydrofolate <=> 5,10-Methylenetetrahydrofolate. 5,10-Methylenetetrahydrofolate + NADP+ <=> 5,10-Methenyltetrahydrofolate + NADPH (R01220, EC 1.5.1.5). Catalysed by methylenetetrahydrofolate dehydrogenase (NADP+) / methenyltetrahydrofolate cyclohydrolase: PA1R_gp5414.
5,10-Methylenetetrahydrofolate <=> 5-Methyltetrahydrofolate. 5-Methyltetrahydrofolate + NAD+ <=> 5,10-Methylenetetrahydrofolate + NADH + H+ (R07168, EC 1.5.1.54). Catalysed by methylenetetrahydrofolate reductase (NADH): PA1R_gp3941.
5-Aminopentanal <=> 5-Aminopentanoate. 5-Aminopentanal + NAD+ + H2O <=> 5-Aminopentanoate + NADH + H+ (R12215, EC 1.2.1.19). Catalysed by aminobutyraldehyde dehydrogenase: PA1R_gp0012.
Nicotinate <=> 6-Hydroxynicotinate. Nicotinate + H2O + 2 Ferricytochrome <=> 6-Hydroxynicotinate + 2 Ferrocytochrome + 2 H+ (R09473, EC 1.17.2.1). Catalysed by nicotinate dehydrogenase subunit A: PA1R_gp5183; nicotinate dehydrogenase subunit B: PA1R_gp5182.
3-Oxopropanoate <=> Acetyl-CoA. 3-Oxopropanoate + CoA + NAD+ <=> Acetyl-CoA + CO2 + NADH + H+ (R00705, EC 1.2.1.18, 1.2.1.27). Catalysed by malonate-semialdehyde dehydrogenase (acetylating) / methylmalonate-semialdehyde dehydrogenase: PA1R_gp1390, PA1R_gp3644, PA1R_gp4239.
3-Oxopropanoate <=> Acetyl-CoA. 3-Oxopropanoate + CoA + NADP+ <=> Acetyl-CoA + CO2 + NADPH + H+ (R00706, EC 1.2.1.18). Catalysed by malonate-semialdehyde dehydrogenase (acetylating) / methylmalonate-semialdehyde dehydrogenase: PA1R_gp1390, PA1R_gp3644, PA1R_gp4239.
Oxaloacetate <=> Phosphoenolpyruvate. ATP + Oxaloacetate <=> ADP + Phosphoenolpyruvate + CO2 (R00341, EC 4.1.1.49). Catalysed by phosphoenolpyruvate carboxykinase (ATP): PA1R_gp3125.
(S)-Malate <=> Pyruvate + CO2. (S)-Malate + NADP+ <=> Pyruvate + CO2 + NADPH + H+ (R00216, EC 1.1.1.40). Catalysed by malate dehydrogenase (oxaloacetate-decarboxylating)(NADP+): PA1R_gp2972.
Nitrate <=> Nitrite. Nitrate + Hydroquinone <=> Nitrite + Quinone + H2O (R09497, EC 1.7.5.1). Catalysed by nitrate reductase / nitrite oxidoreductase, alpha subunit: PA1R_gp1765; nitrate reductase / nitrite oxidoreductase, beta subunit: PA1R_gp1764; nitrate reductase gamma subunit: PA1R_gp1762.
Thiosulfate <=> Tetrathionate. 2 Thiosulfate + 2 Ferricytochrome c <=> Tetrathionate + 2 Ferrocytochrome c (R00029, EC 1.8.2.2). Catalysed by thiosulfate dehydrogenase: PA1R_gp0277, PA1R_gp2475.
Acetaldehyde <=> Acetate. Acetaldehyde + NAD+ + H2O <=> Acetate + NADH + H+ (R00710, EC 1.2.1.3). Catalysed by aldehyde dehydrogenase (NAD+): PA1R_gp2821.
Acetate <=> Acetyl-CoA. ATP + Acetate + CoA <=> ADP + Acetyl-CoA + Orthophosphate (R00229, EC 6.2.1.13). Catalysed by acetate---CoA ligase (ADP-forming): PA1R_gp4616.
Acetaldehyde <=> Acetate. Acetaldehyde + NADP+ + H2O <=> Acetate + NADPH + H+ (R00711, EC 1.2.1.-). Catalysed by aldehyde dehydrogenase: PA1R_gp1911.
Glycolate <=> Glyoxylate. Glycolate + NADP+ <=> Glyoxylate + NADPH + H+ (R00465, EC 1.1.1.79). Catalysed by glyoxylate/hydroxypyruvate/2-ketogluconate reductase: PA1R_gp1787.
Glycolate <=> Glyoxylate. Glycolate + Oxygen <=> Glyoxylate + Hydrogen peroxide (R00475, EC 1.1.3.15). Catalysed by glycolate dehydrogenase FAD-linked subunit: PA1R_gp3285; glycolate dehydrogenase FAD-binding subunit: PA1R_gp3284; glycolate dehydrogenase iron-sulfur subunit: PA1R_gp3283.
Glycolate <=> Glyoxylate. Glycolate + Acceptor <=> Glyoxylate + Reduced acceptor (R00476, EC 1.1.99.14). Catalysed by glycolate dehydrogenase FAD-linked subunit: PA1R_gp3285; glycolate dehydrogenase FAD-binding subunit: PA1R_gp3284; glycolate dehydrogenase iron-sulfur subunit: PA1R_gp3283.
Glycolate <=> Glyoxylate. Glycolate + NAD+ <=> Glyoxylate + NADH + H+ (R00717, EC 1.1.1.29). Catalysed by glycerate dehydrogenase: PA1R_gp2533.
Succinate <=> Succinyl-CoA. Succinyl-CoA + Acetate <=> Acetyl-CoA + Succinate (R10343, EC 2.8.3.18). Catalysed by succinyl-CoA:acetate CoA-transferase: PA1R_gp3380.
(S)-Malate <=> Glyoxylate. (S)-Malate + CoA <=> Acetyl-CoA + H2O + Glyoxylate (R00472, EC 2.3.3.9). Catalysed by malate synthase: PA1R_gp3992.
Pyruvate <=> Phosphoenolpyruvate. ATP + Pyruvate <=> ADP + Phosphoenolpyruvate (R00200, EC 2.7.1.40). Catalysed by pyruvate kinase: PA1R_gp2228, PA1R_gp5080.
Phosphonoacetaldehyde <=> Acetaldehyde. Phosphonoacetaldehyde + H2O <=> Acetaldehyde + Orthophosphate (R00747, EC 3.11.1.1). Catalysed by phosphonoacetaldehyde hydrolase: PA1R_gp4918.
Pyruvate <=> Acetyl-CoA. Pyruvate + CoA + NAD+ <=> Acetyl-CoA + CO2 + NADH + H+ (R00209, EC 1.2.1.104). Catalysed by pyruvate dehydrogenase E1 component: PA1R_gp2940; dihydrolipoyl dehydrogenase: PA1R_gp0051, PA1R_gp2750, PA1R_gp5168; pyruvate dehydrogenase E2 component (dihydrolipoyllysine-residue acetyltransferase): PA1R_gp2043, PA1R_gp2941.
Pyruvate + Succinate semialdehyde <=> 2,4-Dihydroxyhept-2-enedioate. Succinate semialdehyde + Pyruvate <=> 2,4-Dihydroxyhept-2-enedioate (R01647, EC 4.1.2.52). Catalysed by 4-hydroxy-2-oxoheptanedioate aldolase: PA1R_gp2019.
Succinate semialdehyde <=> Succinate. Succinate semialdehyde + NAD+ + H2O <=> Succinate + NADH + H+ (R00713, EC 1.2.1.16). Catalysed by succinate-semialdehyde dehydrogenase / glutarate-semialdehyde dehydrogenase: PA1R_gp3773.
Succinate semialdehyde <=> Succinate. Succinate semialdehyde + NADP+ + H2O <=> Succinate + NADPH + H+ (R00714, EC 1.2.1.16, 1.2.1.79). Catalysed by succinate-semialdehyde dehydrogenase / glutarate-semialdehyde dehydrogenase: PA1R_gp3773.
(S)-3-Hydroxybutanoyl-CoA <=> Acetoacetyl-CoA. (S)-3-Hydroxybutanoyl-CoA + NADP+ <=> Acetoacetyl-CoA + NADPH + H+ (R01976, EC 1.1.1.157). Catalysed by 3-hydroxybutyryl-CoA dehydrogenase: PA1R_gp1409, PA1R_gp5209.
4-Methylcatechol <=> 3-Methyl-cis,cis-hexadienedioate. 4-Methylcatechol + Oxygen <=> 3-Methyl-cis,cis-hexadienedioate (R05299, EC 1.13.11.1). Catalysed by catechol 1,2-dioxygenase: PA1R_gp0300.
3-Methyl-cis,cis-hexadienedioate <=> 3-Methylmuconolactone (R09229, EC 5.5.1.1). Catalysed by muconate cycloisomerase: PA1R_gp0302.
Adipyl-CoA <=> 5-Carboxy-2-pentenoyl-CoA. Adipyl-CoA + FAD <=> 5-Carboxy-2-pentenoyl-CoA + FADH2 (R06943, EC 1.3.99.-). Catalysed by acyl-CoA dehydrogenase: PA1R_gp5212.
L-Glutamate <=> L-Glutamine. 2 L-Glutamate + NADP+ <=> L-Glutamine + 2-Oxoglutarate + NADPH + H+ (R00114, EC 1.4.1.13). Catalysed by glutamate synthase (NADPH) large chain: PA1R_gp2962; glutamate synthase (NADPH) small chain: PA1R_gp2961.
L-Glutamate <=> 2-Oxoglutarate. L-Glutamate + NAD+ + H2O <=> 2-Oxoglutarate + Ammonia + NADH + H+ (R00243, EC 1.4.1.2). Catalysed by glutamate dehydrogenase: PA1R_gp0902.
2-Oxoglutarate <=> Succinyl-CoA. 2-Oxoglutarate + CoA + NAD+ <=> Succinyl-CoA + CO2 + NADH + H+ (R08549, EC 1.2.1.105). Catalysed by 2-oxoglutarate dehydrogenase E1 component: PA1R_gp5166; dihydrolipoyl dehydrogenase: PA1R_gp0051, PA1R_gp2750, PA1R_gp5168; 2-oxoglutarate dehydrogenase E2 component (dihydrolipoamide succinyltransferase): PA1R_gp5167.
4-Aminobutanoate <=> Succinate semialdehyde. 4-Aminobutanoate + 2-Oxoglutarate <=> Succinate semialdehyde + L-Glutamate (R01648, EC 2.6.1.19). Catalysed by 5-aminovalerate/4-aminobutyrate aminotransferase: PA1R_gp3775.
L-Glutamate <=> L-Glutamyl-tRNA(Glu). tRNA(Glu) + L-Glutamate + ATP <=> L-Glutamyl-tRNA(Glu) + Diphosphate + AMP (R05578, EC 6.1.1.17). Catalysed by glutamyl-tRNA synthetase: PA1R_gp0977.
L-Glutamyl-tRNA(Glu) <=> (S)-4-Amino-5-oxopentanoate. L-Glutamyl-tRNA(Glu) + NADPH + H+ <=> (S)-4-Amino-5-oxopentanoate + tRNA(Glu) + NADP+ (R04109, EC 1.2.1.70). Catalysed by glutamyl-tRNA reductase: PA1R_gp2574.
(S)-4-Amino-5-oxopentanoate <=> 5-Aminolevulinate. 5-Aminolevulinate <=> (S)-4-Amino-5-oxopentanoate (R02272, EC 5.4.3.8). Catalysed by glutamate-1-semialdehyde 2,1-aminomutase: PA1R_gp1868, PA1R_gp1977, PA1R_gp3457.
5-Aminolevulinate <=> Porphobilinogen. 2 5-Aminolevulinate <=> Porphobilinogen + 2 H2O (R00036, EC 4.2.1.24). Catalysed by porphobilinogen synthase: PA1R_gp3176.
Porphobilinogen <=> Hydroxymethylbilane. 4 Porphobilinogen + H2O <=> Hydroxymethylbilane + 4 Ammonia (R00084, EC 2.5.1.61). Catalysed by hydroxymethylbilane synthase: PA1R_gp3194.
Hydroxymethylbilane <=> Uroporphyrinogen III. Hydroxymethylbilane <=> Uroporphyrinogen III + H2O (R03165, EC 4.2.1.75). Catalysed by uroporphyrinogen-III synthase: PA1R_gp3193.
Uroporphyrinogen III <=> Precorrin 2. 2 S-Adenosyl-L-methionine + Uroporphyrinogen III <=> 2 S-Adenosyl-L-homocysteine + Precorrin 2 (R03194, EC 2.1.1.107). Catalysed by uroporphyrin-III C-methyltransferase / precorrin-2 dehydrogenase / sirohydrochlorin ferrochelatase: PA1R_gp0412; uroporphyrin-III C-methyltransferase: PA1R_gp4020, PA1R_gp5355, PA1R_gp5395; uroporphyrin-III C-methyltransferase: PA1R_gp3192.
Precorrin 2 <=> Sirohydrochlorin. Precorrin 2 + NAD+ <=> Sirohydrochlorin + NADH + H+ (R03947, EC 1.3.1.76). Catalysed by uroporphyrin-III C-methyltransferase / precorrin-2 dehydrogenase / sirohydrochlorin ferrochelatase: PA1R_gp0412.
Isocitrate <=> Glyoxylate. Isocitrate <=> Succinate + Glyoxylate (R00479, EC 4.1.3.1). Catalysed by isocitrate/methylisocitrate lyase: PA1R_gp0435.
3-Phospho-D-glycerate <=> 3-Phosphonooxypyruvate. 3-Phospho-D-glycerate + NAD+ <=> 3-Phosphonooxypyruvate + NADH + H+ (R01513, EC 1.1.1.95). Catalysed by D-3-phosphoglycerate dehydrogenase / 2-oxoglutarate reductase: PA1R_gp3825.
D-Glyceraldehyde 3-phosphate <=> 3-Phospho-D-glycerate. D-Glyceraldehyde 3-phosphate + NADP+ + H2O <=> 3-Phospho-D-glycerate + NADPH + H+ (R01058, EC 1.2.1.9). Catalysed by glyceraldehyde-3-phosphate dehydrogenase (NADP+): PA1R_gp0122.
D-Ribose 5-phosphate <=> 5-Phospho-alpha-D-ribose 1-diphosphate. ATP + D-Ribose 5-phosphate <=> AMP + 5-Phospho-alpha-D-ribose 1-diphosphate (R01049, EC 2.7.6.1). Catalysed by ribose-phosphate pyrophosphokinase: PA1R_gp2579.
N6-Hydroxy-L-lysine <=> N6-Acetyl-N6-hydroxy-L-lysine. Acetyl-CoA + N6-Hydroxy-L-lysine <=> CoA + N6-Acetyl-N6-hydroxy-L-lysine (R03168, EC 2.3.1.102). Catalysed by acetyl CoA:N6-hydroxylysine acetyl transferase: PA1R_gp0229.
L-Serine <=> O-Acetyl-L-serine. L-Serine + Acetyl-CoA <=> O-Acetyl-L-serine + CoA (R00586, EC 2.3.1.30). Catalysed by serine O-acetyltransferase: PA1R_gp1680.
Hydrogen sulfide + O-Acetyl-L-serine <=> Acetate + L-Cysteine. O-Acetyl-L-serine + Hydrogen sulfide <=> L-Cysteine + Acetate (R00897, EC 2.5.1.47). Catalysed by cysteine synthase: PA1R_gp0517.
L-Serine <=> 5,10-Methylenetetrahydromethanopterin. L-Serine + 5,6,7,8-Tetrahydromethanopterin <=> 5,10-Methylenetetrahydromethanopterin + Glycine + H2O (R09099, EC 2.1.2.1). Catalysed by glycine hydroxymethyltransferase: PA1R_gp0246, PA1R_gp2508, PA1R_gp3347.
2-Phospho-D-glycerate <=> 3-Phospho-D-glycerate (R01518, EC 5.4.2.12). Catalysed by 2,3-bisphosphoglycerate-independent phosphoglycerate mutase: PA1R_gp3058.
6-Phospho-D-gluconate <=> 6-Phospho-2-dehydro-D-gluconate. 6-Phospho-D-gluconate + NAD+ <=> 6-Phospho-2-dehydro-D-gluconate + NADH + H+ (R02032, EC 1.1.1.43). Catalysed by phosphogluconate 2-dehydrogenase: PA1R_gp0064.
6-Phospho-D-gluconate <=> 6-Phospho-2-dehydro-D-gluconate. 6-Phospho-D-gluconate + NADP+ <=> 6-Phospho-2-dehydro-D-gluconate + NADPH + H+ (R02034, EC 1.1.1.43). Catalysed by phosphogluconate 2-dehydrogenase: PA1R_gp0064.
alpha-D-Glucose 6-phosphate <=> beta-D-Fructose 6-phosphate (R02740, EC 5.3.1.9). Catalysed by glucose-6-phosphate isomerase: PA1R_gp2648.
Toluate <=> cis-1,2-Dihydroxy-4-methylcyclohexa-3,5-diene-1-carboxylate. Toluate + Oxygen + NADPH + H+ <=> cis-1,2-Dihydroxy-4-methylcyclohexa-3,5-diene-1-carboxylate + NADP+ (R05291, EC 1.14.12.-). Catalysed by benzoate/toluate 1,2-dioxygenase subunit alpha: PA1R_gp0312; benzoate/toluate 1,2-dioxygenase subunit beta: PA1R_gp0311; benzoate/toluate 1,2-dioxygenase reductase component: PA1R_gp0310.
cis-1,2-Dihydroxy-4-methylcyclohexa-3,5-diene-1-carboxylate <=> 4-Methylcatechol. cis-1,2-Dihydroxy-4-methylcyclohexa-3,5-diene-1-carboxylate + NADP+ <=> 4-Methylcatechol + CO2 + NADPH + H+ (R05293, EC 1.3.1.67). Catalysed by dihydroxycyclohexadiene carboxylate dehydrogenase: PA1R_gp0309.
4-Maleylacetoacetate <=> 4-Fumarylacetoacetate (R03181, EC 5.2.1.2). Catalysed by maleylacetoacetate isomerase: PA1R_gp0269.
2,5-Dihydroxybenzoate <=> Maleylpyruvate. 2,5-Dihydroxybenzoate + Oxygen <=> Maleylpyruvate (R02656, EC 1.13.11.4). Catalysed by gentisate 1,2-dioxygenase: PA1R_gp0266.
3-Fumarylpyruvate <=> Fumarate + Pyruvate. 3-Fumarylpyruvate + H2O <=> Fumarate + Pyruvate (R01085, EC 3.7.1.20). Catalysed by fumarylpyruvate hydrolase: PA1R_gp0267.
4-Hydroxybenzoate <=> Phenol. 4-Hydroxybenzoate <=> Phenol + CO2 (R01238, EC 4.1.1.61). Catalysed by flavin prenyltransferase: PA1R_gp1908.
3,4-Dihydroxybenzoate <=> 3-Carboxy-cis,cis-muconate. 3,4-Dihydroxybenzoate + Oxygen <=> 3-Carboxy-cis,cis-muconate (R01631, EC 1.13.11.3). Catalysed by protocatechuate 3,4-dioxygenase, alpha subunit: PA1R_gp3668; protocatechuate 3,4-dioxygenase, beta subunit: PA1R_gp3667.
Formate <=> CO2. Formate + NAD+ <=> H+ + CO2 + NADH (R00519, EC 1.17.1.9). Catalysed by formate dehydrogenase major subunit: PA1R_gp2732; formate dehydrogenase iron-sulfur subunit: PA1R_gp2731; formate dehydrogenase subunit gamma: PA1R_gp2730.
4-Hydroxybenzoate <=> 3,4-Dihydroxybenzoate. 4-Hydroxybenzoate + Oxygen + NADPH + H+ <=> 3,4-Dihydroxybenzoate + NADP+ + H2O (R01298, EC 1.14.13.2). Catalysed by p-hydroxybenzoate 3-monooxygenase: PA1R_gp3761.
4-Hydroxybenzoate <=> 4-Hydroxybenzoyl-CoA. 4-Hydroxybenzoyl-CoA + H2O <=> 4-Hydroxybenzoate + CoA (R01301, EC 3.1.2.23). Catalysed by 4-hydroxybenzoyl-CoA thioesterase: PA1R_gp4495.
Benzoate <=> (1R,6S)-1,6-Dihydroxycyclohexa-2,4-diene-1-carboxylate. Benzoate + NADPH + H+ + Oxygen <=> (1R,6S)-1,6-Dihydroxycyclohexa-2,4-diene-1-carboxylate + NADP+ (R05622, EC 1.14.12.10). Catalysed by benzoate/toluate 1,2-dioxygenase subunit alpha: PA1R_gp0312; benzoate/toluate 1,2-dioxygenase subunit beta: PA1R_gp0311; benzoate/toluate 1,2-dioxygenase reductase component: PA1R_gp0310.
Formaldehyde <=> Formate. Formaldehyde + NAD+ + H2O <=> Formate + NADH + H+ (R00604, EC 1.2.1.46). Catalysed by glutathione-independent formaldehyde dehydrogenase: PA1R_gp3354.
S-(Hydroxymethyl)glutathione <=> S-Formylglutathione. S-(Hydroxymethyl)glutathione + NAD+ <=> S-Formylglutathione + NADH + H+ (R06983, EC 1.1.1.284). Catalysed by S-(hydroxymethyl)glutathione dehydrogenase / alcohol dehydrogenase: PA1R_gp1447.
S-Formylglutathione <=> Formate. S-Formylglutathione + H2O <=> Formate + Glutathione (R00527, EC 3.1.2.12). Catalysed by S-formylglutathione hydrolase: PA1R_gp1446.
D-Gluconic acid <=> 6-Phospho-D-gluconate. ATP + D-Gluconic acid <=> ADP + 6-Phospho-D-gluconate (R01737, EC 2.7.1.12). Catalysed by gluconokinase: PA1R_gp0120.
D-Gluconic acid <=> 2-Keto-D-gluconic acid. D-Gluconic acid + NADP+ <=> 2-Keto-D-gluconic acid + NADPH + H+ (R01739, EC 1.1.1.215). Catalysed by glyoxylate/hydroxypyruvate/2-ketogluconate reductase: PA1R_gp1787.
2-Keto-D-gluconic acid <=> 6-Phospho-2-dehydro-D-gluconate. ATP + 2-Keto-D-gluconic acid <=> ADP + 6-Phospho-2-dehydro-D-gluconate (R02658, EC 2.7.1.13). Catalysed by dehydrogluconokinase: PA1R_gp0062.
D-Gluconic acid <=> 2-Keto-D-gluconic acid. D-Gluconic acid + FAD <=> 2-Keto-D-gluconic acid + FADH2 (R01741, EC 1.1.99.3). Catalysed by gluconate 2-dehydrogenase alpha chain: PA1R_gp0066; gluconate 2-dehydrogenase gamma chain: PA1R_gp0065; gluconate 2-dehydrogenase (acceptor) , cytochrome c subunit: PA1R_gp0067.
L-Aspartate 4-semialdehyde <=> (2S,4S)-4-Hydroxy-2,3,4,5-tetrahydrodipicolinate. L-Aspartate 4-semialdehyde + Pyruvate <=> (2S,4S)-4-Hydroxy-2,3,4,5-tetrahydrodipicolinate + H2O (R10147, EC 4.3.3.7). Catalysed by 4-hydroxy-tetrahydrodipicolinate synthase: PA1R_gp2079, PA1R_gp3737, PA1R_gp4607.
2-Oxohept-3-enedioate <=> 2,4-Dihydroxyhept-2-enedioate. 2-Oxohept-3-enedioate + H2O <=> 2,4-Dihydroxyhept-2-enedioate (R04132, EC 4.2.1.-). Catalysed by 2-oxo-hept-3-ene-1,7-dioate hydratase: PA1R_gp2018.
3-Hydroxypimeloyl-CoA <=> 3-Oxopimeloyl-CoA. 3-Hydroxypimeloyl-CoA + NAD+ <=> 3-Oxopimeloyl-CoA + NADH + H+ (R05305, EC 1.1.1.35). Catalysed by 3-hydroxyacyl-CoA dehydrogenase / enoyl-CoA hydratase / 3-hydroxybutyryl-CoA epimerase: PA1R_gp5315; 3-hydroxyacyl-CoA dehydrogenase / enoyl-CoA hydratase / 3-hydroxybutyryl-CoA epimerase / enoyl-CoA isomerase: PA1R_gp0847.
3-Oxopimeloyl-CoA <=> Glutaryl-CoA. 3-Oxopimeloyl-CoA + CoA <=> Glutaryl-CoA + Acetyl-CoA (R05586, EC 2.3.1.16). Catalysed by acetyl-CoA acyltransferase: PA1R_gp0771, PA1R_gp0846, PA1R_gp1295.
Xanthine <=> Urate. Xanthine + NAD+ + H2O <=> Urate + NADH + H+ (R02103, EC 1.17.1.4). Catalysed by xanthine dehydrogenase YagR molybdenum-binding subunit: PA1R_gp5563; xanthine dehydrogenase YagS FAD-binding subunit: PA1R_gp5562; xanthine dehydrogenase small subunit: PA1R_gp5106; xanthine dehydrogenase large subunit: PA1R_gp5105; xanthine dehydrogenase YagT iron-sulfur-binding subunit: PA1R_gp5561.
5-Hydroxyisourate <=> 5-Hydroxy-2-oxo-4-ureido-2,5-dihydro-1H-imidazole-5-carboxylate. 5-Hydroxyisourate + H2O <=> 5-Hydroxy-2-oxo-4-ureido-2,5-dihydro-1H-imidazole-5-carboxylate (R06601, EC 3.5.2.17). Catalysed by 5-hydroxyisourate hydrolase: PA1R_gp5099.
(S)-Allantoin <=> Allantoate. (S)-Allantoin + H2O <=> Allantoate (R02425, EC 3.5.2.5). Catalysed by allantoinase: PA1R_gp5098.
Allantoate <=> (S)-Ureidoglycolate + Urea. Allantoate + H2O <=> (S)-Ureidoglycolate + Urea (R02422, EC 3.5.3.4). Catalysed by allantoicase: PA1R_gp5096.
Urea <=> HCO3- + Ammonia. Urea + 2 H2O <=> HCO3- + 2 Ammonia (R13420, EC 3.5.1.5). Catalysed by urease subunit alpha: PA1R_gp2790; urease subunit beta: PA1R_gp2789; urease subunit gamma: PA1R_gp2787.
Ammonia <=> L-Glutamine. ATP + L-Glutamate + Ammonia <=> ADP + Orthophosphate + L-Glutamine (R00253, EC 6.3.1.2). Catalysed by glutamine synthetase: PA1R_gp1194, PA1R_gp3046, PA1R_gp3442, PA1R_gp3456, PA1R_gp3804, PA1R_gp3806, PA1R_gp5147.
